GramPositive.modeltemplate (Tjmoutinho/Lactobacillus): Transport
Organism: Lactiplantibacillus plantarum WCFS1
91 reactions and 99 genes.
The model file names no subsystems; reactions are grouped by the subsystem or pathway that their identifiers have in BiGG, VMH, KEGG or MetaCyc, so a group may be only a fragment of its pathway.

reaction | equation | compartment | EC | gene rule | PMID
rxn05167_c: D-xylose transport via ABC system | H2O [cytosol] + ATP [cytosol] + Xylose [extracellular space] => ADP [cytosol] + Phosphate [cytosol] + H+ [cytosol] + Xylose [cytosol] | several | - | (fig|220668.9.peg.1391) or (fig|220668.9.peg.1230) | -
rxn05505_c: arsenobetaine transport in via proton symport | H+ [extracellular space] + ARSENOBETAINE [extracellular space] <=> H+ [cytosol] + ARSENOBETAINE [cytosol] | several | - | fig|220668.9.peg.2772 | -
rxn05300_c: THRt2 | H+ [extracellular space] + L-Threonine [extracellular space] <=> H+ [cytosol] + L-Threonine [cytosol] | several | - | fig|220668.9.peg.414 | -
rxn05243_c: Branched chain amino acid:H+ symporter (Leucine) | H+ [extracellular space] + L-Leucine [extracellular space] <=> H+ [cytosol] + L-Leucine [cytosol] | several | - | (fig|220668.9.peg.1869) or (fig|220668.9.peg.2884) or (fig|220668.9.peg.331) | -
rxn10895_c: uridine transport in via sodium symport | Uridine [extracellular space] + Na+ [extracellular space] <=> Uridine [cytosol] + Na+ [cytosol] | several | - | fig|220668.9.peg.2677 | -
rxn10857_c: cytidine transport in via sodium symport | Cytidine [extracellular space] + Na+ [extracellular space] <=> Cytidine [cytosol] + Na+ [cytosol] | several | - | fig|220668.9.peg.2677 | -
rxn05564_c: Proline-specific permease | H+ [extracellular space] + GABA [extracellular space] <=> H+ [cytosol] + GABA [cytosol] | several | - | (fig|220668.9.peg.947) or (fig|220668.9.peg.854) | -
rxn05244_c: Branched chain amino acid:H+ symporter (Isoleucine) | H+ [extracellular space] + L-Isoleucine [extracellular space] <=> H+ [cytosol] + L-Isoleucine [cytosol] | several | - | (fig|220668.9.peg.1869) or (fig|220668.9.peg.2884) or (fig|220668.9.peg.331) | -
rxn10865_c: Lactose transport via PEP:Pyr PTS | Phosphoenolpyruvate [cytosol] + LACT [extracellular space] <=> Pyruvate [cytosol] + Lactose-6-phosphate [cytosol] | several | - | ((fig|220668.9.peg.203) or (fig|220668.9.peg.2923)) or (fig|220668.9.peg.1172) | -
rxn05647_c: salicin transport via PEP:Pyr PTS | Phosphoenolpyruvate [cytosol] + Salicin [extracellular space] <=> Pyruvate [cytosol] + Salicin-6P [cytosol] | several | - | (220668_._9_._peg_._1173 or 220668_._9_._peg_._2621 or 220668_._9_._peg_._2698 or 220668_._9_._peg_._2928 or 220668_._9_._peg_._2941 or 220668_._9_._peg_._750 or 220668_._9_._peg_._767) and (220668_._9_._peg_._2621 or 220668_._9_._peg_._2698 or 220668_._9_._peg_._2928 or 220668_._9_._peg_._2941 or 220668_._9_._peg_._750 or 220668_._9_._peg_._767) and (220668_._9_._peg_._2621 or 220668_._9_._peg_._2928 or 220668_._9_._peg_._2941 or 220668_._9_._peg_._750 or 220668_._9_._peg_._767) and 220668_._9_._peg_._1081 | -
rxn05560_c: D-fructose transport via PEP:Pyr PTS | Phosphoenolpyruvate [cytosol] + D-Fructose [extracellular space] <=> Pyruvate [cytosol] + D-fructose-1-phosphate [cytosol] | several | - | (220668_._9_._peg_._1774 or 220668_._9_._peg_._2932) and (220668_._9_._peg_._1774 or 220668_._9_._peg_._2932) and 220668_._9_._peg_._1081 and 220668_._9_._peg_._1774 | -
rxn05617_c: mannitol transport via PEP:Pyr PTS | Phosphoenolpyruvate [cytosol] + D-Mannitol [extracellular space] <=> Pyruvate [cytosol] + D-mannitol-1-phosphate [cytosol] | several | - | 220668_._9_._peg_._1081 and 220668_._9_._peg_._191 and 220668_._9_._peg_._191 and 220668_._9_._peg_._193 | -
rxn05607_c: maltose transport via PEP:Pyr PTS | Phosphoenolpyruvate [cytosol] + Maltose [extracellular space] <=> Pyruvate [cytosol] + maltose-6-phosphate [cytosol] | several | - | 220668_._9_._peg_._1081 | -
rxn05485_c: N-Acetyl-D-glucosamine transport via PEP:Pyr PTS | Phosphoenolpyruvate [cytosol] + N-Acetyl-D-glucosamine [extracellular space] <=> Pyruvate [cytosol] + N-Acetyl-D-glucosamine 6-phosphate [cytosol] | several | - | (220668_._9_._peg_._2129 or 220668_._9_._peg_._2478) and (220668_._9_._peg_._2129 or 220668_._9_._peg_._2478) and 220668_._9_._peg_._1081 | -
rxn05501_c: arbutin transport via PEP:Pyr PTS | Phosphoenolpyruvate [cytosol] + Ursin [extracellular space] <=> Pyruvate [cytosol] + Arbutin-6P [cytosol] | several | - | (220668_._9_._peg_._1173 or 220668_._9_._peg_._2621 or 220668_._9_._peg_._2698 or 220668_._9_._peg_._2928 or 220668_._9_._peg_._2941 or 220668_._9_._peg_._750 or 220668_._9_._peg_._767) and (220668_._9_._peg_._2621 or 220668_._9_._peg_._2698 or 220668_._9_._peg_._2928 or 220668_._9_._peg_._2941 or 220668_._9_._peg_._750 or 220668_._9_._peg_._767) and (220668_._9_._peg_._2621 or 220668_._9_._peg_._2928 or 220668_._9_._peg_._2941 or 220668_._9_._peg_._750 or 220668_._9_._peg_._767) and 220668_._9_._peg_._1081 | -
rxn05610_c: D-mannose transport via PEP:Pyr PTS | Phosphoenolpyruvate [cytosol] + D-Mannose [extracellular space] <=> Pyruvate [cytosol] + D-mannose-6-phosphate [cytosol] | several | - | 220668_._9_._peg_._480 or ((220668_._9_._peg_._478 or 220668_._9_._peg_._490 or 220668_._9_._peg_._491) and (220668_._9_._peg_._478 or 220668_._9_._peg_._490 or 220668_._9_._peg_._491) and 220668_._9_._peg_._1081 and 220668_._9_._peg_._479) | -
rxn05226_c: D-glucose transport via PEP:Pyr PTS | D-Glucose [extracellular space] + Phosphoenolpyruvate [cytosol] <=> Pyruvate [cytosol] + D-glucose-6-phosphate [cytosol] | several | - | 220668_._9_._peg_._1081 | -
rxn05173_c: L-arabinose transport via ABC system | H2O [cytosol] + ATP [cytosol] + L-Arabinose [extracellular space] => ADP [cytosol] + Phosphate [cytosol] + H+ [cytosol] + L-Arabinose [cytosol] | several | - | (fig|220668.9.peg.3043) and (fig|220668.9.peg.3042) and (fig|220668.9.peg.3041) | -
rxn05608_c: ATP phosphohydrolase (disaccharide-importing) | H2O [cytosol] + ATP [cytosol] + Amylotriose [extracellular space] => ADP [cytosol] + Phosphate [cytosol] + H+ [cytosol] + Amylotriose [cytosol] | several | 3.6.3.18 | (fig|220668.9.peg.144) and (fig|220668.9.peg.145) and ((fig|220668.9.peg.148) or (fig|220668.9.peg.3035)) and (fig|220668.9.peg.143) | -
rxn10168_c: K(+)-importing ATPase | H2O [cytosol] + ATP [cytosol] + K+ [extracellular space] => ADP [cytosol] + Phosphate [cytosol] + H+ [cytosol] + K+ [cytosol] | several | 3.6.3.10, 3.6.3.12, 7.2.2.d | fig|220668.9.peg.974 | -
rxn05549_c: monosaccharide-transporting ATPase | H2O [cytosol] + ATP [cytosol] + Thyminose [extracellular space] => ADP [cytosol] + Phosphate [cytosol] + H+ [cytosol] + Thyminose [cytosol] | several | 3.6.3.17 | (fig|220668.9.peg.1512) and (fig|220668.9.peg.3057) and (fig|220668.9.peg.2137) | -
rxn05170_c: Maltose-ABC transport | H2O [cytosol] + ATP [cytosol] + Maltose [extracellular space] => ADP [cytosol] + Phosphate [cytosol] + H+ [cytosol] + Maltose [cytosol] | several | 3.6.3.18, 3.6.3.19, 3.A.1.1.- | ((fig|220668.9.peg.3043) and (fig|220668.9.peg.3042) and (fig|220668.9.peg.3041)) or ((fig|220668.9.peg.144) and (fig|220668.9.peg.145) and (fig|220668.9.peg.143)) | -
rxn05579_c: Glycine betaine transport via proton symport, reversible | H+ [extracellular space] + BET [extracellular space] <=> H+ [cytosol] + BET [cytosol] | several | 2.A.1.6.- | fig|220668.9.peg.2772 | -
rxn05165_c: nonpolar-amino-acid-transporting ATPase | H2O [cytosol] + ATP [cytosol] + L-Proline [extracellular space] => ADP [cytosol] + Phosphate [cytosol] + H+ [cytosol] + L-Proline [cytosol] | several | 3.6.3.22 | fig|220668.9.peg.312 | -
rxn05180_c: Carnitine-ABC transport | H2O [cytosol] + ATP [cytosol] + Carnitine [extracellular space] => ADP [cytosol] + Phosphate [cytosol] + H+ [cytosol] + Carnitine [cytosol] | several | - | (fig|220668.9.peg.1355) and (fig|220668.9.peg.1357) and (fig|220668.9.peg.1356) and (fig|220668.9.peg.1358) | -
rxn05470_c: glycolate transport via proton symport, reversible | H+ [extracellular space] + Glycolate [extracellular space] <=> H+ [cytosol] + Glycolate [cytosol] | several | - | fig|220668.9.peg.1532 | -
rxn05176_c: thiosulfate transport via ABC system | H2O [cytosol] + ATP [cytosol] + H2S2O3 [extracellular space] => ADP [cytosol] + Phosphate [cytosol] + H+ [cytosol] + H2S2O3 [cytosol] | several | 3.6.3.25, 7.3.2.d | (fig|220668.9.peg.2479) or (fig|220668.9.peg.2694) | -
rxn10174_c: maltohexaose transport via ABC system | H2O [cytosol] + ATP [cytosol] + Maltohexaose [extracellular space] => ADP [cytosol] + Phosphate [cytosol] + H+ [cytosol] + Maltohexaose [cytosol] | several | - | (fig|220668.9.peg.144) or (fig|220668.9.peg.145) or (fig|220668.9.peg.143) | -
rxn05644_c: D-ribose transport out via ABC system | H2O [cytosol] + ATP [cytosol] + D-Ribose [cytosol] => ADP [cytosol] + Phosphate [cytosol] + H+ [cytosol] + D-Ribose [extracellular space] | several | 3.A.1.2.- | (fig|220668.9.peg.1512) and (fig|220668.9.peg.3057) and (fig|220668.9.peg.2137) | -
rxn05596_c: potassium transport out via proton antiport | H+ [extracellular space] + K+ [cytosol] <=> H+ [cytosol] + K+ [extracellular space] | several | 2.A.37.-.- | fig|220668.9.peg.1840 | -
rxn10892_c: thymidine transport in via sodium symport | Thymidine [extracellular space] + Na+ [extracellular space] <=> Thymidine [cytosol] + Na+ [cytosol] | several | - | fig|220668.9.peg.2677 | -
rxn09692_c: choline transport via proton symport | H+ [extracellular space] + Choline [extracellular space] <=> H+ [cytosol] + Choline [cytosol] | several | - | fig|220668.9.peg.2772 | -
rxn05669_c: L-valine transport in via proton symport | H+ [extracellular space] + L-Valine [extracellular space] <=> H+ [cytosol] + L-Valine [cytosol] | several | - | (fig|220668.9.peg.1869) or (fig|220668.9.peg.2884) or (fig|220668.9.peg.331) | -
rxn05306_c: PHEt6 | L-Phenylalanine [extracellular space] + H+ [extracellular space] <=> L-Phenylalanine [cytosol] + H+ [cytosol] | several | 2.A.3.1.- | fig|220668.9.peg.2438 | -
rxn05147_c: D-Glucose-ABC transport | H2O [cytosol] + ATP [cytosol] + D-Glucose [extracellular space] => ADP [cytosol] + Phosphate [cytosol] + D-Glucose [cytosol] + H+ [cytosol] | several | 7.5.2.- | (fig|220668.9.peg.3043) and (fig|220668.9.peg.3042) and (fig|220668.9.peg.3041) | -
rxn05225_c: glucose/mannose:H+ permease | D-Glucose [extracellular space] + H+ [cytosol] + D-Mannose [cytosol] <=> D-Glucose [cytosol] + H+ [extracellular space] + D-Mannose [extracellular space] | several | - | fig|220668.9.peg.3008 | -
rxn05611_c: D-mannose transport in via proton symport | H+ [extracellular space] + D-Mannose [extracellular space] <=> H+ [cytosol] + D-Mannose [cytosol] | several | - | fig|220668.9.peg.3008 | -
rxn10118_c: hydrogenase (ubiquinone-8: 2 protons) | 2 H+ [cytosol] + H2 [cytosol] + Ubiquinone-8 [cytosol] => 2 H+ [extracellular space] + Ubiquinol-8 [cytosol] | several | 1.18.99.1 | 220668_._9_._peg_._951 | -
rxn10344_c: Lead (Pb+2) ABC transporter | H2O [cytosol] + ATP [cytosol] + Pb [cytosol] => ADP [cytosol] + Phosphate [cytosol] + H+ [cytosol] + Pb [extracellular space] | several | - | 220668_._9_._peg_._2552 or 220668_._9_._peg_._2773 or 220668_._9_._peg_._2804 | -
rxn05582_c: glycine transport in/out via proton symport | Glycine [extracellular space] + H+ [extracellular space] <=> Glycine [cytosol] + H+ [cytosol] | several | 2.A.3.1.- | 220668_._9_._peg_._1529 or 220668_._9_._peg_._1895 or 220668_._9_._peg_._2784 | -
rxn05542_c: oligopeptide-transporting ATPase | H2O [cytosol] + ATP [cytosol] + L-alanylglycine [extracellular space] => ADP [cytosol] + Phosphate [cytosol] + H+ [cytosol] + L-alanylglycine [cytosol] | several | 3.6.3.23, 3.A.1.5.- | 220668_._9_._peg_._1075 or 220668_._9_._peg_._1073 or 220668_._9_._peg_._1074 or (220668_._9_._peg_._1071 or 220668_._9_._peg_._16 or 220668_._9_._peg_._164 or 220668_._9_._peg_._165 or 220668_._9_._peg_._3078 or 220668_._9_._peg_._661 or 220668_._9_._peg_._75) | -
rxn05545_c: Dipeptide transport via ABC system (ala-thr) | H2O [cytosol] + ATP [cytosol] + ala-L-Thr-L [extracellular space] => ADP [cytosol] + Phosphate [cytosol] + H+ [cytosol] + ala-L-Thr-L [cytosol] | several | 3.A.1.5.- | 220668_._9_._peg_._1075 or 220668_._9_._peg_._1073 or 220668_._9_._peg_._1074 or (220668_._9_._peg_._1071 or 220668_._9_._peg_._16 or 220668_._9_._peg_._164 or 220668_._9_._peg_._165 or 220668_._9_._peg_._3078 or 220668_._9_._peg_._661 or 220668_._9_._peg_._75) | -
rxn05541_c: Dipeptide transport via ABC system (ala-glu) | H2O [cytosol] + ATP [cytosol] + ala-L-glu-L [extracellular space] => ADP [cytosol] + Phosphate [cytosol] + H+ [cytosol] + ala-L-glu-L [cytosol] | several | 3.A.1.5.- | 220668_._9_._peg_._1075 or 220668_._9_._peg_._1073 or 220668_._9_._peg_._1074 or (220668_._9_._peg_._1071 or 220668_._9_._peg_._16 or 220668_._9_._peg_._164 or 220668_._9_._peg_._165 or 220668_._9_._peg_._3078 or 220668_._9_._peg_._661 or 220668_._9_._peg_._75) | -
rxn05516_c: Cadmium-translocating P-type ATPase | H2O [cytosol] + ATP [cytosol] + Cd2+ [cytosol] => ADP [cytosol] + Phosphate [cytosol] + H+ [cytosol] + Cd2+ [extracellular space] | several | 3.6.3.3, 3.6.3.46, 3.A.3.-.- | 220668_._9_._peg_._2552 or 220668_._9_._peg_._2773 or 220668_._9_._peg_._2804 | -
rxn05298_c: Na+/glutamate symport | L-Glutamate [extracellular space] + Na+ [extracellular space] <=> L-Glutamate [cytosol] + Na+ [cytosol] | several | - | 220668_._9_._peg_._2358 | -
rxn05539_c: oligopeptide-transporting ATPase | H2O [cytosol] + ATP [cytosol] + Cys-Gly [extracellular space] => ADP [cytosol] + Phosphate [cytosol] + H+ [cytosol] + Cys-Gly [cytosol] | several | 3.6.3.23, 3.A.1.5.- | 220668_._9_._peg_._1075 or 220668_._9_._peg_._1073 or 220668_._9_._peg_._1074 or (220668_._9_._peg_._1071 or 220668_._9_._peg_._16 or 220668_._9_._peg_._164 or 220668_._9_._peg_._165 or 220668_._9_._peg_._3078 or 220668_._9_._peg_._661 or 220668_._9_._peg_._75) | -
rxn05535_c: oligopeptide-transporting ATPase | H2O [cytosol] + ATP [cytosol] + Gly-Met [extracellular space] => ADP [cytosol] + Phosphate [cytosol] + H+ [cytosol] + Gly-Met [cytosol] | several | 3.6.3.23, 3.A.1.5.- | 220668_._9_._peg_._1075 or 220668_._9_._peg_._1073 or 220668_._9_._peg_._1074 or (220668_._9_._peg_._1071 or 220668_._9_._peg_._16 or 220668_._9_._peg_._164 or 220668_._9_._peg_._165 or 220668_._9_._peg_._3078 or 220668_._9_._peg_._661 or 220668_._9_._peg_._75) | -
rxn05150_c: zinc transport via ABC system | H2O [cytosol] + ATP [cytosol] + Zn2+ [extracellular space] => ADP [cytosol] + Phosphate [cytosol] + Zn2+ [cytosol] + H+ [cytosol] | several | 3.A.1.15.-, 7.2.2.s | 220668_._9_._peg_._382 | -
rxn05533_c: oligopeptide-transporting ATPase | H2O [cytosol] + ATP [cytosol] + ala-L-asp-L [extracellular space] => ADP [cytosol] + Phosphate [cytosol] + H+ [cytosol] + ala-L-asp-L [cytosol] | several | 3.6.3.23, 3.A.1.5.- | 220668_._9_._peg_._1075 or 220668_._9_._peg_._1073 or 220668_._9_._peg_._1074 or (220668_._9_._peg_._1071 or 220668_._9_._peg_._16 or 220668_._9_._peg_._164 or 220668_._9_._peg_._165 or 220668_._9_._peg_._3078 or 220668_._9_._peg_._661 or 220668_._9_._peg_._75) | -
rxn10124_c: NADH dehydrogenase (demethylmenaquinone-8 & 2.8 protons) | NADH [cytosol] + 3.8 H+ [cytosol] + 2-Demethylmenaquinone 8 [cytosol] <=> NAD [cytosol] + 2.8 H+ [extracellular space] + 2-Demethylmenaquinol 8 [cytosol] | several | 1.6.5.3 | 220668_._9_._peg_._1135 | -
rxn12850_c: Gly-Phe ABC transporters | H2O [cytosol] + ATP [cytosol] + Gly-Phe [extracellular space] => ADP [cytosol] + Phosphate [cytosol] + H+ [cytosol] + Gly-Phe [cytosol] | several | 3.A.1.5.- | 220668_._9_._peg_._1075 or 220668_._9_._peg_._1073 or 220668_._9_._peg_._1074 or (220668_._9_._peg_._1071 or 220668_._9_._peg_._16 or 220668_._9_._peg_._164 or 220668_._9_._peg_._165 or 220668_._9_._peg_._3078 or 220668_._9_._peg_._661 or 220668_._9_._peg_._75) | -
rxn05649_c: D-serine transport via proton symport | H+ [extracellular space] + D-Serine [extracellular space] <=> H+ [cytosol] + D-Serine [cytosol] | several | 2.A.3.1.- | 220668_._9_._peg_._1529 or 220668_._9_._peg_._1895 or 220668_._9_._peg_._2784 | -
rxn05307_c: SERt2 | L-Serine [extracellular space] + H+ [extracellular space] <=> L-Serine [cytosol] + H+ [cytosol] | several | 2.A.42.-.- | (220668_._9_._peg_._1529 or 220668_._9_._peg_._1895 or 220668_._9_._peg_._2784) or 220668_._9_._peg_._414 | -
rxn05188_c: ferrichrome transport via ABC system | H2O [cytosol] + ATP [cytosol] + Ferrichrome [extracellular space] => ADP [cytosol] + Phosphate [cytosol] + H+ [cytosol] + Ferrichrome [cytosol] | several | - | 220668_._9_._peg_._2596 | -
rxn05193_c: Butyro-betaine ABC transport | H2O [cytosol] + ATP [cytosol] + Butyro-betaine [extracellular space] => ADP [cytosol] + Phosphate [cytosol] + H+ [cytosol] + Butyro-betaine [cytosol] | several | - | 220668_._9_._peg_._311 and 220668_._9_._peg_._311 and 220668_._9_._peg_._312 | -
rxn12848_c: Gly-Cys ABC transporters | H2O [cytosol] + ATP [cytosol] + Gly-Cys [extracellular space] => ADP [cytosol] + Phosphate [cytosol] + H+ [cytosol] + Gly-Cys [cytosol] | several | 3.A.1.5.- | 220668_._9_._peg_._1075 or 220668_._9_._peg_._1073 or 220668_._9_._peg_._1074 or (220668_._9_._peg_._1071 or 220668_._9_._peg_._16 or 220668_._9_._peg_._164 or 220668_._9_._peg_._165 or 220668_._9_._peg_._3078 or 220668_._9_._peg_._661 or 220668_._9_._peg_._75) | -
rxn05547_c: oligopeptide-transporting ATPase | H2O [cytosol] + ATP [cytosol] + Gly-Gln [extracellular space] => ADP [cytosol] + Phosphate [cytosol] + H+ [cytosol] + Gly-Gln [cytosol] | several | 3.6.3.23, 3.A.1.5.- | 220668_._9_._peg_._1075 or 220668_._9_._peg_._1073 or 220668_._9_._peg_._1074 or (220668_._9_._peg_._1071 or 220668_._9_._peg_._16 or 220668_._9_._peg_._164 or 220668_._9_._peg_._165 or 220668_._9_._peg_._3078 or 220668_._9_._peg_._661 or 220668_._9_._peg_._75) | -
rxn05682_c: allantoin transport in via proton symport | H+ [extracellular space] + Allantoin [extracellular space] <=> H+ [cytosol] + Allantoin [cytosol] | several | - | 220668_._9_._peg_._2813 | -
rxn05494_c: D-alanine transport via proton symport | H+ [extracellular space] + D-Alanine [extracellular space] <=> H+ [cytosol] + D-Alanine [cytosol] | several | 2.A.3.1.- | (220668_._9_._peg_._1529 or 220668_._9_._peg_._1895 or 220668_._9_._peg_._2784) or (220668_._9_._peg_._1529 or 220668_._9_._peg_._1895 or 220668_._9_._peg_._2784) | -
rxn05527_c: cytosine transport in via proton symport | H+ [extracellular space] + Cytosine [extracellular space] <=> H+ [cytosol] + Cytosine [cytosol] | several | - | 220668_._9_._peg_._2813 | -
rxn09657_c: Thiamine transporter | H+ [extracellular space] + Thiamin [extracellular space] <=> H+ [cytosol] + Thiamin [cytosol] | several | - | 220668_._9_._peg_._2813 | -
rxn09674_c: L-lysine reversible transport via proton symport | L-Lysine [extracellular space] + H+ [extracellular space] <=> L-Lysine [cytosol] + H+ [cytosol] | several | - | 220668_._9_._peg_._854 | -
rxn12851_c: Gly-Try ABC transporters | H2O [cytosol] + ATP [cytosol] + Gly-Tyr [extracellular space] => ADP [cytosol] + Phosphate [cytosol] + H+ [cytosol] + Gly-Tyr [cytosol] | several | 3.A.1.5.- | 220668_._9_._peg_._1075 or 220668_._9_._peg_._1073 or 220668_._9_._peg_._1074 or (220668_._9_._peg_._1071 or 220668_._9_._peg_._16 or 220668_._9_._peg_._164 or 220668_._9_._peg_._165 or 220668_._9_._peg_._3078 or 220668_._9_._peg_._661 or 220668_._9_._peg_._75) | -
rxn10474_c: cobalt transport in/out via permease (no H+) | Co2+ [cytosol] <=> Co2+ [extracellular space] | several | - | 220668_._9_._peg_._1864 | -
rxn10120_c: Nitrate reductase (Ubiquinol-8) | 2 H+ [cytosol] + Nitrate [cytosol] + Ubiquinol-8 [cytosol] => H2O [cytosol] + 2 H+ [extracellular space] + Nitrite [cytosol] + Ubiquinone-8 [cytosol] | several | 1.7.99.4 | 220668_._9_._peg_._1259 and 220668_._9_._peg_._1260 and 220668_._9_._peg_._1261 and 220668_._9_._peg_._1262 | -
rxn10121_c: Nitrate reductase (Menaquinol-8) | 2 H+ [cytosol] + Nitrate [cytosol] + Menaquinol 8 [cytosol] <=> H2O [cytosol] + 2 H+ [extracellular space] + Nitrite [cytosol] + Menaquinone 8 [cytosol] | several | - | 220668_._9_._peg_._1259 and 220668_._9_._peg_._1260 and 220668_._9_._peg_._1261 and 220668_._9_._peg_._1262 | -
rxn10123_c: NADH dehydrogenase (menaquinone-8 & 2 protons) | NADH [cytosol] + 3 H+ [cytosol] + Menaquinone 8 [cytosol] => NAD [cytosol] + 2 H+ [extracellular space] + Menaquinol 8 [cytosol] | several | 1.6.5.3 | 220668_._9_._peg_._1135 | -
rxn05504_c: arsenobetaine transport in via ABC system | H2O [cytosol] + ATP [cytosol] + ARSENOBETAINE [extracellular space] => ADP [cytosol] + Phosphate [cytosol] + H+ [cytosol] + ARSENOBETAINE [cytosol] | several | - | 220668_._9_._peg_._311 and 220668_._9_._peg_._311 and 220668_._9_._peg_._312 | -
rxn10343_c: Mercury (Hg+2) ABC transporter | H2O [cytosol] + ATP [cytosol] + Hg2+ [cytosol] => ADP [cytosol] + Phosphate [cytosol] + H+ [cytosol] + Hg2+ [extracellular space] | several | - | 220668_._9_._peg_._2552 or 220668_._9_._peg_._2773 or 220668_._9_._peg_._2804 | -
rxn05544_c: oligopeptide-transporting ATPase | H2O [cytosol] + ATP [cytosol] + Ala-Leu [extracellular space] => ADP [cytosol] + Phosphate [cytosol] + H+ [cytosol] + Ala-Leu [cytosol] | several | 3.6.3.23, 3.A.1.5.- | 220668_._9_._peg_._1075 or 220668_._9_._peg_._1073 or 220668_._9_._peg_._1074 or (220668_._9_._peg_._1071 or 220668_._9_._peg_._16 or 220668_._9_._peg_._164 or 220668_._9_._peg_._165 or 220668_._9_._peg_._3078 or 220668_._9_._peg_._661 or 220668_._9_._peg_._75) | -
rxn05537_c: oligopeptide-transporting ATPase | H2O [cytosol] + ATP [cytosol] + gly-asp-L [extracellular space] => ADP [cytosol] + Phosphate [cytosol] + H+ [cytosol] + gly-asp-L [cytosol] | several | 3.6.3.23 | 220668_._9_._peg_._1075 or 220668_._9_._peg_._1073 or 220668_._9_._peg_._1074 or (220668_._9_._peg_._1071 or 220668_._9_._peg_._16 or 220668_._9_._peg_._164 or 220668_._9_._peg_._165 or 220668_._9_._peg_._3078 or 220668_._9_._peg_._661 or 220668_._9_._peg_._75) | -
rxn05201_c: Hypoxanthine ion-coupled transport | H+ [extracellular space] + HYXN [extracellular space] <=> H+ [cytosol] + HYXN [cytosol] | several | - | 220668_._9_._peg_._2268 or 220668_._9_._peg_._721 | -
rxn05192_c: Crotono-betaine ABC transport | H2O [cytosol] + ATP [cytosol] + crotonobetaine [extracellular space] => ADP [cytosol] + Phosphate [cytosol] + H+ [cytosol] + crotonobetaine [cytosol] | several | - | 220668_._9_._peg_._311 and 220668_._9_._peg_._311 and 220668_._9_._peg_._312 | -
rxn05538_c: Dipeptide transport via ABC system (gly-pro-L) | H2O [cytosol] + ATP [cytosol] + gly-pro-L [extracellular space] => ADP [cytosol] + Phosphate [cytosol] + H+ [cytosol] + gly-pro-L [cytosol] | several | 3.A.1.5.- | 220668_._9_._peg_._1075 or 220668_._9_._peg_._1073 or 220668_._9_._peg_._1074 or (220668_._9_._peg_._1071 or 220668_._9_._peg_._16 or 220668_._9_._peg_._164 or 220668_._9_._peg_._165 or 220668_._9_._peg_._3078 or 220668_._9_._peg_._661 or 220668_._9_._peg_._75) | -
rxn05616_c: magnesium transport in/out via permease (no H+) | Mg [cytosol] <=> Mg [extracellular space] | several | 1.A.35.-.- | 220668_._9_._peg_._1864 | -
rxn12849_c: Gly-Leu ABC transporters | H2O [cytosol] + ATP [cytosol] + Gly-Leu [extracellular space] => ADP [cytosol] + Phosphate [cytosol] + H+ [cytosol] + Gly-Leu [cytosol] | several | 3.A.1.5.- | 220668_._9_._peg_._1075 or 220668_._9_._peg_._1073 or 220668_._9_._peg_._1074 or (220668_._9_._peg_._1071 or 220668_._9_._peg_._16 or 220668_._9_._peg_._164 or 220668_._9_._peg_._165 or 220668_._9_._peg_._3078 or 220668_._9_._peg_._661 or 220668_._9_._peg_._75) | -
rxn05223_c: Biotin ABC transporter | H2O [cytosol] + ATP [cytosol] + BIOT [extracellular space] => ADP [cytosol] + Phosphate [cytosol] + H+ [cytosol] + BIOT [cytosol] | several | - | 220668_._9_._peg_._286 | -
rxn05149_c: ABC-type manganese permease complex | H2O [cytosol] + ATP [cytosol] + Mn2+ [extracellular space] => ADP [cytosol] + Phosphate [cytosol] + Mn2+ [cytosol] + H+ [cytosol] | several | 3.6.3.35, 3.A.1.15.-, 7.2.2.c | 220668_._9_._peg_._927 and 220668_._9_._peg_._928 and 220668_._9_._peg_._929 | -
rxn05534_c: Dipeptide transport via ABC system (gly-glu) | H2O [cytosol] + ATP [cytosol] + gly-glu-L [extracellular space] => ADP [cytosol] + Phosphate [cytosol] + H+ [cytosol] + gly-glu-L [cytosol] | several | - | 220668_._9_._peg_._1075 or 220668_._9_._peg_._1073 or 220668_._9_._peg_._1074 or (220668_._9_._peg_._1071 or 220668_._9_._peg_._16 or 220668_._9_._peg_._164 or 220668_._9_._peg_._165 or 220668_._9_._peg_._3078 or 220668_._9_._peg_._661 or 220668_._9_._peg_._75) | -
rxn05540_c: oligopeptide-transporting ATPase | H2O [cytosol] + ATP [cytosol] + Ala-Gln [extracellular space] => ADP [cytosol] + Phosphate [cytosol] + H+ [cytosol] + Ala-Gln [cytosol] | several | 3.6.3.23, 3.A.1.5.- | 220668_._9_._peg_._1075 or 220668_._9_._peg_._1073 or 220668_._9_._peg_._1074 or (220668_._9_._peg_._1071 or 220668_._9_._peg_._16 or 220668_._9_._peg_._164 or 220668_._9_._peg_._165 or 220668_._9_._peg_._3078 or 220668_._9_._peg_._661 or 220668_._9_._peg_._75) | -
rxn05155_c: ATP phosphohydrolase (polar-amino-acid-importing) | H2O [cytosol] + ATP [cytosol] + L-Glutamine [extracellular space] => ADP [cytosol] + Phosphate [cytosol] + L-Glutamine [cytosol] + H+ [cytosol] | several | 3.6.3.21, 7.4.2.1 | 220668_._9_._peg_._744 | -
rxn05536_c: Dipeptide transport via ABC system (met-ala) | H2O [cytosol] + ATP [cytosol] + met-L-ala-L [extracellular space] => ADP [cytosol] + Phosphate [cytosol] + H+ [cytosol] + met-L-ala-L [cytosol] | several | 3.A.1.5.- | 220668_._9_._peg_._1075 or 220668_._9_._peg_._1073 or 220668_._9_._peg_._1074 or (220668_._9_._peg_._1071 or 220668_._9_._peg_._16 or 220668_._9_._peg_._164 or 220668_._9_._peg_._165 or 220668_._9_._peg_._3078 or 220668_._9_._peg_._661 or 220668_._9_._peg_._75) | -
rxn05546_c: Dipeptide transport via ABC system (gly-asn) | H2O [cytosol] + ATP [cytosol] + gly-asn-L [extracellular space] => ADP [cytosol] + Phosphate [cytosol] + H+ [cytosol] + gly-asn-L [cytosol] | several | 3.A.1.5.- | 220668_._9_._peg_._1075 or 220668_._9_._peg_._1073 or 220668_._9_._peg_._1074 or (220668_._9_._peg_._1071 or 220668_._9_._peg_._16 or 220668_._9_._peg_._164 or 220668_._9_._peg_._165 or 220668_._9_._peg_._3078 or 220668_._9_._peg_._661 or 220668_._9_._peg_._75) | -
rxn05543_c: oligopeptide-transporting ATPase | H2O [cytosol] + ATP [cytosol] + Ala-His [extracellular space] => ADP [cytosol] + Phosphate [cytosol] + H+ [cytosol] + Ala-His [cytosol] | several | 3.6.3.23, 3.A.1.5.- | 220668_._9_._peg_._1075 or 220668_._9_._peg_._1073 or 220668_._9_._peg_._1074 or (220668_._9_._peg_._1071 or 220668_._9_._peg_._16 or 220668_._9_._peg_._164 or 220668_._9_._peg_._165 or 220668_._9_._peg_._3078 or 220668_._9_._peg_._661 or 220668_._9_._peg_._75) | -
rxn05177_c: thiamine transport via ABC system | H2O [cytosol] + ATP [cytosol] + Thiamin [extracellular space] => ADP [cytosol] + Phosphate [cytosol] + H+ [cytosol] + Thiamin [cytosol] | several | 7.6.2.p | 220668_._9_._peg_._180 and 220668_._9_._peg_._181 | -
rxn05593_c: Myo-inositol transporter 1 | H+ [extracellular space] + L-Inositol [extracellular space] <=> H+ [cytosol] + L-Inositol [cytosol] | several | - | 220668_._9_._peg_._3013 | -
rxn05208_c: Na+ lactate / malate H+ antiporter | H+ [cytosol] + L-Malate [cytosol] + D-Lactate [extracellular space] + Na+ [extracellular space] <=> H+ [extracellular space] + L-Malate [extracellular space] + D-Lactate [cytosol] + Na+ [cytosol] | several | - | (fig|220668.9.peg.2783) or (fig|220668.9.peg.158) | -
rxn05604_c: malate-H+/Na+-lactate antiporter | 2 H+ [extracellular space] + L-Malate [extracellular space] + L-Lactate [cytosol] + Na+ [cytosol] <=> 2 H+ [cytosol] + L-Malate [cytosol] + L-Lactate [extracellular space] + Na+ [extracellular space] | several | - | (fig|220668.9.peg.2783) or (fig|220668.9.peg.158) | -
rxn09699_c: a-ketoglutarate/malate translocator, extracellular | 2-Oxoglutarate [cytosol] + L-Malate [extracellular space] <=> 2-Oxoglutarate [extracellular space] + L-Malate [cytosol] | several | - | 220668_._9_._peg_._921 | -
rxn10481_c: Copper transport via ABC system | H2O [cytosol] + ATP [cytosol] + Cu2+ [extracellular space] => ADP [cytosol] + Phosphate [cytosol] + Cu2+ [cytosol] + H+ [cytosol] | several | - | 220668_._9_._peg_._2552 or 220668_._9_._peg_._2773 or 220668_._9_._peg_._2804 | -
rxn05528_c: Copper-transporting ATPase | H2O [cytosol] + ATP [cytosol] + Cu2+ [cytosol] => ADP [cytosol] + Phosphate [cytosol] + Cu2+ [extracellular space] + H+ [cytosol] | several | 3.6.3.-, 3.6.3.4, 3.A.3.-.- | 220668_._9_._peg_._2552 or 220668_._9_._peg_._2773 or 220668_._9_._peg_._2804 | -

Genes: fig|220668.9.peg.2783, fig|220668.9.peg.158, fig|220668.9.peg.1391, fig|220668.9.peg.1230, fig|220668.9.peg.2772, fig|220668.9.peg.414, fig|220668.9.peg.1869, fig|220668.9.peg.2884, fig|220668.9.peg.331, fig|220668.9.peg.2677, fig|220668.9.peg.947, fig|220668.9.peg.854, fig|220668.9.peg.203, fig|220668.9.peg.2923, fig|220668.9.peg.1172, fig|220668.9.peg.3043, fig|220668.9.peg.3042, fig|220668.9.peg.3041, fig|220668.9.peg.144, fig|220668.9.peg.145, fig|220668.9.peg.148, fig|220668.9.peg.3035, fig|220668.9.peg.143, fig|220668.9.peg.974, fig|220668.9.peg.1512, fig|220668.9.peg.3057, fig|220668.9.peg.2137, fig|220668.9.peg.312, fig|220668.9.peg.3008, fig|220668.9.peg.1355, fig|220668.9.peg.1357, fig|220668.9.peg.1356, fig|220668.9.peg.1358, fig|220668.9.peg.1532, fig|220668.9.peg.2479, fig|220668.9.peg.2694, fig|220668.9.peg.1840, fig|220668.9.peg.2438, 220668_._9_._peg_._951, 220668_._9_._peg_._2552, 220668_._9_._peg_._2773, 220668_._9_._peg_._2804, 220668_._9_._peg_._1529, 220668_._9_._peg_._1895, 220668_._9_._peg_._2784, 220668_._9_._peg_._1075, 220668_._9_._peg_._1073, 220668_._9_._peg_._1074, 220668_._9_._peg_._1071, 220668_._9_._peg_._16, 220668_._9_._peg_._164, 220668_._9_._peg_._165, 220668_._9_._peg_._3078, 220668_._9_._peg_._661, 220668_._9_._peg_._75, 220668_._9_._peg_._1173, 220668_._9_._peg_._2621, 220668_._9_._peg_._2698, 220668_._9_._peg_._2928, 220668_._9_._peg_._2941, 220668_._9_._peg_._750, 220668_._9_._peg_._767, 220668_._9_._peg_._1081, 220668_._9_._peg_._1774, 220668_._9_._peg_._2932, 220668_._9_._peg_._2358, 220668_._9_._peg_._191, 220668_._9_._peg_._193, 220668_._9_._peg_._382, 220668_._9_._peg_._1135, 220668_._9_._peg_._414, 220668_._9_._peg_._2596, 220668_._9_._peg_._2129, 220668_._9_._peg_._2478, 220668_._9_._peg_._311, 220668_._9_._peg_._312, 220668_._9_._peg_._2813, 220668_._9_._peg_._921, 220668_._9_._peg_._480, 220668_._9_._peg_._478, 220668_._9_._peg_._490, 220668_._9_._peg_._491, 220668_._9_._peg_._479, 220668_._9_._peg_._854, 220668_._9_._peg_._1259, 220668_._9_._peg_._1260, 220668_._9_._peg_._1261, 220668_._9_._peg_._1262, 220668_._9_._peg_._1864, 220668_._9_._peg_._2268, 220668_._9_._peg_._721, 220668_._9_._peg_._286, 220668_._9_._peg_._927, 220668_._9_._peg_._928, 220668_._9_._peg_._929, 220668_._9_._peg_._744, 220668_._9_._peg_._180, 220668_._9_._peg_._181, 220668_._9_._peg_._3013